One subsystem of Gut microbiome atlas model msp_0055, a genome-scale metabolic model of Firmicutes bacterium CAG:65 / [Clostridium] sp. 2789STDY5608883 (metagenomic species pangenome msp_0055): 6 reactions.
The model file names no subsystems; reactions are grouped by the subsystem or pathway that their identifiers have in BiGG, VMH, KEGG or MetaCyc, so a group may be only a fragment of its pathway.

1. L-Tryptophan:oxygen 2-oxidoreductase(decarboxylating), EC 1.13.12.3
   O2 + L-Tryptophan -> H2O + CO2 + Indole-3-acetamide  (cytosol)

2. Indole-3-acetamide amidohydrolase, EC 3.5.1.4
   H2O + Indole-3-acetamide -> NH3 + Indoleacetate  (cytosol)

3. 3-Indoleacetonitrile aminohydrolase, EC 3.5.5.1
   2 H2O + 3-Indoleacetonitrile <-> NH3 + Indoleacetate  (cytosol)

4. N-Formylanthranilate amidohydrolase, EC 3.5.1.9
   H2O + Formylanthranilate <-> Formate + H+ + Anthranilate  (cytosol)

5. N-Formyl-L-kynurenine amidohydrolase, EC 3.5.1.9
   H2O + N-Formylkynurenine <-> Formate + H+ + L-Kynurenine  (cytosol)

6. Aryl-formylamine amidohydrolase, EC 3.5.1.9
   H2O + 5-Hydroxy-N-formylkynurenine <-> Formate + H+ + 5-Hydroxykynurenine  (cytosol)

Subsystem: Tryptophan metabolism